One subsystem of SRR9205657.asm1 (Gibbons-Lab/2021_microbiome_course_data), a genome-scale metabolic model of an organism or community that the file does not name: 18 reactions and 17 genes.
The model file names no subsystems; reactions are grouped by the subsystem or pathway that their identifiers have in BiGG, VMH, KEGG or MetaCyc, so a group may be only a fragment of its pathway.

1. Alkaline phosphatase  Dihydroneopterin, EC 3.1.3.1
   2-Amino-4-hydroxy-6-(erythro-1,2,3-trihydroxypropyl)dihydropteridine triphosphate + 3 H2O -> Dihydroneopterin + 2 H+ + 3 Phosphate  (cytosol)
   Genes: k141_128_107
   KEGG R04620; MetaNetX MNXR139295

2. Folate reductase, EC 1.5.1.3
   Folate + NADPH + H+ -> 7,8-Dihydrofolate + NADP+  (cytosol)
   Genes: k141_8_142
   Rhea 31103, 31104; KEGG R02236; MetaNetX MNXR97400

3. Formimidoyltransferase cyclodeaminase reversible, EC 4.3.1.4
   5-Formiminotetrahydrofolate + 2 H+ -> 5,10-Methenyltetrahydrofolate + Ammonium  (cytosol)
   Genes: k141_170_26
   Rhea 22736, 22737; KEGG R02302; MetaNetX MNXR99667

4. Methenyltetrahydrofolate cyclohydrolase, EC 1.5.1.15, 3.5.4.9
   H2O + 5,10-Methenyltetrahydrofolate <-> 10-Formyltetrahydrofolate + H+  (cytosol)
   Genes: k141_170_24 or k141_77_20 or k141_97_87
   Rhea 23700, 23701; KEGG R01655; MetaNetX MNXR101748

5. Formyltetrahydrofolate deformylase, EC 3.5.1.10
   10-Formyltetrahydrofolate + H2O -> Formate + H+ + 5,6,7,8-Tetrahydrofolate  (cytosol)
   Genes: k141_166_140
   Rhea 19833, 19834; KEGG R00944; MetaNetX MNXR99669

6. Formate-tetrahydrofolate ligase, EC 6.3.4.3
   ATP + Formate + 5,6,7,8-Tetrahydrofolate -> 10-Formyltetrahydrofolate + ADP + Phosphate  (cytosol)
   Genes: k141_77_20 or k141_97_87
   Rhea 20221, 20222; KEGG R00943; MetaNetX MNXR99672

7. Glycine Cleavage System, EC 1.4.4.2, 1.8.1.4, 2.1.2.10
   Glycine + NAD+ + 5,6,7,8-Tetrahydrofolate -> CO2 + 5,10-Methylenetetrahydrofolate + NADH + Ammonium  (cytosol)
   Genes: k141_111_104 or (k141_111_104 and k141_123_86 and k141_56_17 and k141_76_23)
   Rhea 27758, 27759; KEGG R01221; MetaNetX MNXR100330

8. Methylenetetrahydrofolate dehydrogenase (NADP), EC 1.5.1.5
   5,10-Methylenetetrahydrofolate + NADP+ <-> 5,10-Methenyltetrahydrofolate + NADPH  (cytosol)
   Genes: k141_77_20 or k141_97_87
   Rhea 22812, 22813; KEGG R01220; MetaNetX MNXR101749

9. Methenyltetrahydrofolate cyclohydrolase, EC 1.5.1.15, 3.5.4.9
   H2O + 5,10-Methenyltetrahydrofolate -> 10-Formyltetrahydrofolate + H+  (cytosol)
   Genes: k141_97_87
   Rhea 23700, 23701; KEGG R01655; MetaNetX MNXR101748

10. Tetrahydrofolate aminomethyltransferase, EC 2.1.2.10
   H2O + 5,10-Methenyltetrahydrofolate -> 5-Formyltetrahydrofolate + H+  (cytosol)
   Genes: k141_77_21
   Rhea 34767, 34768; KEGG R02300; MetaNetX MNXR99614

11. Aminomethyltransferase, EC 2.1.2.10
   5-Formyltetrahydrofolate + H+ -> H2O + 5,10-Methenyltetrahydrofolate  (cytosol)
   Genes: k141_56_17
   Rhea 34767, 34768; KEGG R02300; MetaNetX MNXR99614

12. 5 formethyltetrahydrofolate cyclo ligase, EC 6.3.3.2
   5-Formyltetrahydrofolate + ATP -> ADP + 5,10-Methenyltetrahydrofolate + Phosphate  (cytosol)
   Genes: k141_72_58
   Rhea 10488, 10489; KEGG R02301; MetaNetX MNXR99668

13. 5-Formyltetrahydrofolate, EC 2.1.2.5
   5-Formyltetrahydrofolate + L-Glutamate -> N-Formyl-L-glutamate + 5,6,7,8-Tetrahydrofolate  (cytosol)
   Genes: k141_170_26
   Rhea 23240, 23241; KEGG R03189; MetaNetX MNXR100282

14. Methylenetetrahydrofolate dehydrogenase  NAD, EC 1.5.1.15
   5,10-Methylenetetrahydrofolate + NAD+ -> 5,10-Methenyltetrahydrofolate + NADH  (cytosol)
   Genes: k141_97_87
   Rhea 22892, 22893; KEGG R01218; MetaNetX MNXR101750

15. 5,10-methylenetetrahydrofolate reductase (NADH), EC 1.5.1.20
   2 H+ + 5,10-Methylenetetrahydrofolate + NADH -> 5-Methyltetrahydrofolate + NAD+  (cytosol)
   Genes: k141_70_6
   Rhea 19821, 19822; KEGG R07168; MetaNetX MNXR101751

16. 5 10 methylenetetrahydrofolatereductase  NADPH, EC 1.5.1.20
   2 H+ + 5,10-Methylenetetrahydrofolate + NADPH -> 5-Methyltetrahydrofolate + NADP+  (cytosol)
   Genes: k141_70_6
   Rhea 19817, 19818; KEGG R01224; MetaNetX MNXR101752

17. 2-amino-4-hydroxy-6-hydroxymethyldihydropteridine diphosphokinase
   2 Amino 4 hydroxy 6 hydroxymethyl 7 8 dihydropteridine + ATP -> 2 Amino 4 hydroxy 6 hydroxymethyl 7 8 dihydropteridine diphosphate + AMP + H+  (cytosol)
   Genes: k141_123_60 or k141_128_147 or k141_45_54
   MetaNetX MNXR138523

18. Dihydropteroate synthase, EC 2.5.1.15
   2 Amino 4 hydroxy 6 hydroxymethyl 7 8 dihydropteridine diphosphate + 4-Aminobenzoate -> Dihydropteroate + Diphosphate  (cytosol)
   Genes: k141_128_147
   MetaNetX MNXR143108

Subsystem: Folate Metabolism